SRR9205943.asm1 (Gibbons-Lab/2021_microbiome_course_data): Glyoxylate Metabolism
Organism: an organism or community that the file does not name
5 reactions and 4 genes.
The model file names no subsystems; reactions are grouped by the subsystem or pathway that their identifiers have in BiGG, VMH, KEGG or MetaCyc, so a group may be only a fragment of its pathway.

reaction | equation | compartment | EC | gene rule | PMID
Dehydroglycine Hydratase | Dehydroglycine + H2O + H+ -> Glyoxylate + Ammonium | cytosol | - | none (spontaneous) | -
Glyoxalate carboligase | 2 Glyoxylate + H+ -> 2-Hydroxy-3-oxopropanoate + CO2 | cytosol | 4.1.1.47 | k141_711_7 | -
Glycolate dehydrogenase (NAD) | Glyoxylate + H+ + Nicotinamide adenine dinucleotide - reduced -> Glycolate + Nicotinamide adenine dinucleotide | cytosol | 1.1.1.26, 1.1.1.29, 1.1.1.79 | k141_365_8 or k141_721_24 | -
Glycolate dehydrogenase (NADP) | Glyoxylate + H+ + Nicotinamide adenine dinucleotide phosphate - reduced -> Glycolate + Nicotinamide adenine dinucleotide phosphate | cytosol | 1.1.1.79 | k141_365_8 or k141_721_24 | -
Glycerate kinase | ATP + (R)-Glycerate -> 3-Phospho-D-glycerate + ADP + H+ | cytosol | 2.7.1.31 | k141_524_6 | -